EMBL GEMs Parabacteroides goldsteinii DSM 19448 WAL 12034: Pentose and glucuronate interconversions
Organism: Parabacteroides goldsteinii DSM 19448 WAL 12034
3 reactions and 2 genes.
The model file names no subsystems; reactions are grouped by the subsystem or pathway that their identifiers have in BiGG, VMH, KEGG or MetaCyc, so a group may be only a fragment of its pathway.

- 2 H2O + Alpha-L-Arabinan (3 subunits) -> 3 L-Arabinose in the extracellular space. Alpha-N-arabinofuranosidase, encoded by K6V26_RS11085.
- H+ [extracellular space] + Ribitol [extracellular space] -> H+ [cytosol] + Ribitol [cytosol]. Ribitol transport in via proton symporter, no gene assigned.
- NAD+ + Ribitol <-> H+ + NADH + D-Ribulose in the cytosol. Ribitol dehydrogenase (EC 1.1.1.56), encoded by WP_046147237.1.